One subsystem of AGORA2 Salmonella enterica subsp enterica serovar Agona str 15 H 03, a genome-scale metabolic model of Salmonella enterica subsp enterica serovar Agona str 15 H 03, version 2.01: 30 reactions and 54 genes.

1. 5-dehydro-D-gluconate reductase, EC 1.1.1.69
   5-Dehydro-D-gluconate + H+ + NADPH <=> D-gluconate + NADP+  (cytosol)
   Genes: (SA15_RS17170 or SA15_RS27100) or (WP_000125688.1 or WP_000998688.1)
   MetaNetX MNXR7181

2. D-Glucono-1,5-lactone lactonohydrolase, EC 3.1.1.17
   Gluconolactone + H2O <=> D-gluconate + H+  (cytosol)
   Genes: WP_000210991.1
   MetaNetX MNXR5689

3. Gluconate dehydratase, EC 4.2.1.39
   D-gluconate => 2-Dehydro-3-deoxy-D-gluconate + H2O  (cytosol)
   Genes: WP_001273722.1 or SA15_RS22185
   MetaNetX MNXR7637

4. gluconokinase, EC 2.7.1.12
   ATP + D-gluconate => 6-Phospho-D-gluconate + ADP + H+  (cytosol)
   Genes: (SA15_RS27110 or WP_000108340.1 or SA15_RS12005) or (SA15_RS12005 or SA15_RS27110 or WP_000108340.1)
   Rhea 19436; KEGG R01737; MetaNetX MNXR100390

5. 6-phosphogluconate dehydratase, EC 4.2.1.12
   6-Phospho-D-gluconate => 2-Dehydro-3-deoxy-D-gluconate 6-phosphate + H2O  (cytosol)
   Genes: 1265680.3.1863_2.peg
   MetaNetX MNXR1874

6. 2-dehydro-3-deoxy-phosphogluconate aldolase, EC 4.1.2.14
   2-Dehydro-3-deoxy-D-gluconate 6-phosphate => Glyceraldehyde 3-phosphate + Pyruvate  (cytosol)

7. Transaldolase, EC 2.2.1.2
   Glyceraldehyde 3-phosphate + Sedoheptulose 7-phosphate <=> D-Erythrose 4-phosphate + D-Fructose 6-phosphate  (cytosol)
   Genes: 1265680.3.1502_41.peg or 1265680.3.3798_41.peg
   KEGG R01827; MetaNetX MNXR104715

8. Sedoheptulose 1,7-bisphosphate D-glyceraldehyde-3-phosphate-lyase, EC 4.1.2.13
   Sedoheptulose 1,7-bisphosphate <=> Dihydroxyacetone phosphate + D-Erythrose 4-phosphate  (cytosol)
   Genes: SA15_RS07615 or SA15_RS19780
   MetaNetX MNXR2186

9. Transketolase, EC 2.2.1.1
   D-Erythrose 4-phosphate + D-xylulose 5-phosphate(2-) <=> D-Fructose 6-phosphate + Glyceraldehyde 3-phosphate  (cytosol)
   Genes: 1265680.3.1501_42.peg or 1265680.3.182_42.peg or 1265680.3.3075_43.peg or 1265680.3.3076_44.peg
   KEGG R01830; MetaNetX MNXR104869

10. D-xylulose-5-phosphate:thiamin diphosphate glycolaldehydetransferase
   H+ + Thiamine diphosphate + D-xylulose 5-phosphate(2-) <=> alpha,beta-Dihydroxyethyl-ThDP + Glyceraldehyde 3-phosphate  (cytosol)
   Genes: WP_000006778.1

11. Transketolase, EC 2.2.1.1
   alpha-D-Ribose 5-phosphate + D-xylulose 5-phosphate(2-) <=> Glyceraldehyde 3-phosphate + Sedoheptulose 7-phosphate  (cytosol)
   Genes: 1265680.3.1501_42.peg or 1265680.3.182_42.peg or 1265680.3.3075_43.peg or 1265680.3.3076_44.peg
   MetaNetX MNXR104868

12. ATPSedoheptulose 7-phosphate 1-phosphotransferase, EC 2.7.1.11
   ATP + Sedoheptulose 7-phosphate => ADP + H+ + Sedoheptulose 1,7-bisphosphate  (cytosol)
   Genes: SA15_RS21845
   MetaNetX MNXR4174

13. Phosphogluconate Dehydrogenase, EC 1.1.1.351, 1.1.1.44
   6-Phospho-D-gluconate + NADP+ => CO2 + NADPH + D-ribulose 5-phosphate(2-)  (cytosol)
   Genes: 1265680.3.2946_18.peg
   Rhea 10119; KEGG R01528; MetaNetX MNXR100389

14. Ribulose 5-Phosphate 3-Epimerase, EC 5.1.3.1
   D-ribulose 5-phosphate(2-) <=> D-xylulose 5-phosphate(2-)  (cytosol)
   Genes: (SA15_RS21930 or WP_000816286.1 or SA15_RS28030) or (WP_001747576.1 or SA15_RS20055)
   KEGG R01529; MetaNetX MNXR104083

15. Ribose-5-Phosphate Isomerase, EC 5.3.1.6
   alpha-D-Ribose 5-phosphate <=> D-ribulose 5-phosphate(2-)  (cytosol)
   Genes: SA15_RS07590 or WP_000189741.1
   MetaNetX MNXR104084

16. Deoxyribokinase, EC 2.7.1.15
   ATP + 2-deoxy-D-ribose => 2-deoxy-D-ribose 5-phosphate(2-) + ADP + H+  (cytosol)
   Genes: SA15_RS24625 or WP_000844730.1 or WP_000350272.1 or WP_001520529.1 or SA15_RS22680
   Rhea 30874; KEGG R02750; MetaNetX MNXR97781

17. Deoxyribose-Phosphate Aldolase, EC 4.1.2.4
   2-deoxy-D-ribose 5-phosphate(2-) => Acetaldehyde + Glyceraldehyde 3-phosphate  (cytosol)
   Rhea 12824; KEGG R01066; MetaNetX MNXR97787

18. 2-Deoxy-D-Ribose 1-Phosphate 1, 5-Phosphomutase Ec:5.4.2.7
   2-Deoxy-D-ribose 1-phosphate <=> 2-deoxy-D-ribose 5-phosphate(2-)  (cytosol)
   Genes: (WP_000816454.1 or SA15_RS23685) or SA15_RS17975
   MetaNetX MNXR4396

19. glucose 6-phosphate dehydrogenase
   D-Glucose 6-phosphate + NADP+ => 6-phospho-D-glucono-1,5-lactone + H+ + NADPH  (cytosol)
   Genes: SA15_RS15320 or (WP_000240837.1 or WP_000301711.1)

20. 6-Phosphogluconolactonase, EC 3.1.1.31
   6-phospho-D-glucono-1,5-lactone + H2O => 6-Phospho-D-gluconate + H+  (cytosol)
   Genes: 1265680.3.4067_32.peg
   Rhea 12559; KEGG R02035; MetaNetX MNXR102539

21. Glucose dehydrogenase (ubiquinone-8 as acceptor), periplasmatic
   D-glucose [periplasm] + H2O [periplasm] + Ubiquinone-8 [cytosol] => D-gluconate [periplasm] + H+ [periplasm] + Ubiquinol-8 [cytosol]

22. ATP:Sedoheptulose 1-Phosphotransferase, EC 2.7.1.3
   Sedoheptulose + ATP <=> Sedoheptulose 1-phosphate + ADP + H+  (cytosol)
   Genes: SA15_RS14610
   KEGG R03819

23. L-idonate 5-dehydrogenase, EC 1.1.1.264
   5-Dehydro-D-gluconate + H+ + NADH <=> L-Idonate + NAD+  (cytosol)
   Genes: (WP_000453362.1 or SA15_RS27105 or WP_001131634.1 or SA15_RS17180) or (WP_001131634.1 or SA15_RS27105 or SA15_RS17180 or WP_000453362.1)
   MetaNetX MNXR21918

24. L-indonate 5-dehydrogenase (NADP), EC 1.1.1.264
   5-Dehydro-D-gluconate + H+ + NADPH => L-Idonate + NADP+  (cytosol)
   Genes: (WP_000453362.1 or SA15_RS27105 or WP_001131634.1 or SA15_RS17180) or (WP_000453362.1 or SA15_RS27105 or WP_001131634.1 or SA15_RS17180)
   MetaNetX MNXR6719

25. Phosphopentomutase, EC 5.4.2.-, 5.4.2.2, 5.4.2.7
   alpha-D-Ribose 1-phosphate <=> alpha-D-Ribose 5-phosphate  (cytosol)
   Genes: (WP_000816454.1 or SA15_RS23685) or SA15_RS17975
   MetaNetX MNXR103115

26. Phosphoribosylpyrophosphate Synthetase, EC 2.7.6.1
   ATP + alpha-D-Ribose 5-phosphate <=> AMP + H+ + 5-Phospho-alpha-D-ribose 1-diphosphate  (cytosol)
   Genes: (WP_001518537.1 or SA15_RS15785) or WP_000226841.1
   MetaNetX MNXR103215

27. Ribokinase, EC 2.7.1.15
   ATP + D-ribose => ADP + H+ + alpha-D-Ribose 5-phosphate  (cytosol)
   Genes: SA15_RS24625 or WP_000350272.1 or WP_000844730.1 or SA15_RS22680 or WP_001520529.1
   MetaNetX MNXR103431

28. D-Ribulokinase, EC 2.7.1.47
   ATP + D-ribulose => ADP + H+ + D-ribulose 5-phosphate(2-)  (cytosol)
   Genes: (WP_000951827.1 or SA15_RS08480) or (WP_001182167.1 or SA15_RS19750)

29. L-ribulokinase (L-ribulose), EC 2.7.1.16
   ATP + L-Ribulose => ADP + H+ + L-Ribulose 5-phosphate  (cytosol)
   Genes: WP_000951827.1 or SA15_RS08480
   MetaNetX MNXR5448

30. Xylulokinase, EC 2.7.1.17
   ATP + D-xylulose => ADP + H+ + D-xylulose 5-phosphate(2-)  (cytosol)
   Genes: SA15_RS12570
   KEGG R01639; MetaNetX MNXR105255

Subsystem: Pentose phosphate pathway